Cysteine and methionine metabolism in an organism or community that the file does not name
Subsystem of acMicro-4_SEED_model (celawson87/reverseEcology), a genome-scale metabolic model of an organism or community that the file does not name. It holds 9 reactions and 7 genes.
The model file names no subsystems; reactions are grouped by the subsystem or pathway that their identifiers have in BiGG, VMH, KEGG or MetaCyc, so a group may be only a fragment of its pathway.

- L-Serine + Acetyl-CoA → CoA + O-Acetyl-L-serine in the cytosol_0. serine O-acetyltransferase (EC 2.3.1.30), encoded by kb|g.261684.CDS.843.
- H2S + O-Acetyl-L-serine → H+ + L-Cysteine + Acetate in the cytosol_0. O3-Acetyl-L-serine acetate-lyase (adding hydrogen sulfide) (EC 2.5.1.47), encoded by kb|g.261684.CDS.842.
- L-Homoserine + Acetyl-CoA → O-Acetyl-L-homoserine + CoA in the cytosol_0. Acetyl-CoA:L-homoserine O-acetyltransferase (EC 2.3.1.31), encoded by kb|g.261684.CDS.33.
- O-Acetyl-L-homoserine + H2S2O3 + trdrd → trdox + Homocysteine + Sulfite + Acetate in the cytosol_0. O-Acetyl-L-homoserine acetate-lyase (adding methanethiol) (EC 2.5.1.49), encoded by kb|g.261684.CDS.34.
- 5-Methyltetrahydrofolate + Homocysteine ⇌ L-Methionine + Tetrahydrofolate in the cytosol_0. 5-Methyltetrahydrofolate:L-homocysteine S-methyltransferase (EC 2.1.1.14), encoded by kb|g.261684.CDS.432.
- L-Methionine + ATP + H2O → Phosphate + S-Adenosyl-L-methionine + PPi in the cytosol_0. ATP:L-methione S-adenosyltransferase (EC 2.5.1.6), encoded by kb|g.261684.CDS.380.
- trdox + L-Methionine + H2O ⇌ L-Methionine S-oxide + trdrd in the cytosol_0. L-methionine:oxidized-thioredoxin S-oxidoreductase (EC 1.8.4.13), encoded by kb|g.261684.CDS.96.
- O-Acetyl-L-homoserine + H2S → H+ + Homocysteine + Acetate in the cytosol_0. O-Acetyl-L-homoserine acetate-lyase (adding methanethiol) (EC 4.2.99.10), encoded by kb|g.261684.CDS.34.
- H2S + O-Succinyl-L-homoserine → H+ + Succinate + Homocysteine in the cytosol_0. O-Succinyl-L-homoserine succinate-lyase (adding cysteine) (EC 2.5.1.48), encoded by kb|g.261684.CDS.34.